Terpenoid backbone biosynthesis in Dorea longicatena DSM 13814
Subsystem of MegaModel for ASV00099;seqs=297837;samples=574 from 1 members (ModelSEED/MicrobiomeNotebooks), a genome-scale metabolic model of Dorea longicatena DSM 13814. It holds 5 reactions and 4 genes.
The model file names no subsystems; reactions are grouped by the subsystem or pathway that their identifiers have in BiGG, VMH, KEGG or MetaCyc, so a group may be only a fragment of its pathway.

- 1-hydroxy-2-methyl-2-(E)-butenyl 4-diphosphate + proton + Nicotinamide adenine dinucleotide phosphate - reduced <=> Dimethylallyl diphosphate + Water + Nicotinamide adenine dinucleotide phosphate in the cytosol. 4-hydroxy-3-methylbut-2-enyl diphosphate reductase (NADP), reversible (EC 1.17.1.2), encoded by 411462.6.peg.1198 and 411462.6.peg.1199.
- 1-deoxy-D-xylulose 5-phosphate + proton + Nicotinamide adenine dinucleotide phosphate - reduced <=> 2-C-methyl-D-erythritol 4-phosphate + Nicotinamide adenine dinucleotide phosphate in the cytosol. 1-deoxy-D-xylulose reductoisomerase, reversible (EC 1.1.1.267), encoded by 411462.6.peg.750.
- 1-hydroxy-2-methyl-2-(E)-butenyl 4-diphosphate + proton + Nicotinamide adenine dinucleotide phosphate - reduced => Water + Isopentenyl diphosphate + Nicotinamide adenine dinucleotide phosphate in the cytosol. isopentenyl-diphosphateNAD(P)+ oxidoreductase (EC 1.17.1.2), encoded by 411462.6.peg.1198 and 411462.6.peg.1199.
- 2-trans,6-trans,10-trans-geranylgeranyl diphosphate(3-) + Isopentenyl diphosphate => all-trans-Pentaprenyl diphosphate + Diphosphate in the cytosol. geranylgeranyltranstransferase (EC 2.5.1.81), encoded by 411462.6.peg.1477.
- Isopentenyl diphosphate + all-trans-Pentaprenyl diphosphate => all-trans-Hexaprenyl diphosphate + Diphosphate in the cytosol. trans-pentaprenyltranstransferase (EC 2.5.1.90), encoded by 411462.6.peg.1477.

Genes: 411462.6.peg.1198, 411462.6.peg.1199, 411462.6.peg.750, 411462.6.peg.1477